Pathway: Degradation of aromatic compounds - Carex rostrata (bottle sedge)
KEGG pathway crot01220
Organism: Carex rostrata (bottle sedge) (Eukaryotes > Plants > Monocots > Sedge family)
Projected from a reference pathway through KEGG orthologs, so not all of it need apply to this organism.
Only part of this genome's gene assignments is listed here.
Class: Pathway map

Microorganisms are known to be capable of degrading diverse chemical substances including man-made chemicals in the environment that are mostly aromatic compounds. This diagram illustrates combination patterns of reaction modules for biodegradation of aromatic compounds, consisting of three main types of ring dihydroxylation modules, followed by meta- or ortho-cleavage modules, together with an optional preprocessing module for converting methyl group to carboxyl group on the aromatic ring.

## Reactions
- 1-Hydroxymethylnaphthalene => 1-Naphthaldehyde. 1-Hydroxymethylnaphthalene + NAD+ <=> 1-Naphthaldehyde + NADH + H+ (R06917, EC 1.1.1.1). Catalysed by S-(hydroxymethyl)glutathione dehydrogenase / alcohol dehydrogenase: HOT5 (144547999).
- (2-Naphthyl)methanol => 2-Naphthaldehyde. (2-Naphthyl)methanol + NAD+ <=> 2-Naphthaldehyde + NADH + H+ (R06927, EC 1.1.1.1). Catalysed by S-(hydroxymethyl)glutathione dehydrogenase / alcohol dehydrogenase: HOT5.
